Toluene degradation in Acinetobacter baumannii (strain 1656-2)
Subsystem of Path2Models BMID000000141895, a genome-scale metabolic model of Acinetobacter baumannii (strain 1656-2). It holds 7 reactions and 5 genes.
The model assigns no subsystems; reactions are grouped by the KEGG pathway of their KEGG reaction, so a group may be only a fragment of its pathway. Arrows are two-way because the pipeline did not curate directions.

- H(+) + 3-methyl-cis,cis-muconate <=> 4-carboxylatomethyl-4-methylbut-2-en-1,4-olide(1-) in the intracellular. 4-Methylmuconolactone lyase (decyclizing) (EC 5.5.1.1, 5.5.1.7), encoded by ABK1_2423. KEGG R05300.
- 2 H(+) + 3-methyl-cis,cis-muconate <=> dioxygen + 4-methylcatechol in the intracellular. 4-Methylcatechol:oxygen 1,2-oxidoreductase(decyclizing) (EC 1.13.11.1), encoded by ABK1_2425. KEGG R05299.
- H(+) + NADH(2-) + dioxygen + toluene <=> toluene-cis-1,2-dihydrodiol + NAD(+) in the intracellular. toluene,NADH:oxygen oxidoreductase (1,2-hydroxylating) (EC 1.14.12.11), encoded by ABK1_0936. KEGG R03559.
- H2O + 3-phenylphenol + NADP(+) <=> H(+) + dioxygen + NADPH + toluene in the intracellular. Toluene,NADPH:oxogen oxidoreductase (3-hydroxylating) (EC 1.14.13.-), encoded by ABK1_2886. KEGG R03562.
- H2O + 3-Chloro-2-methyldienelactone <=> H(+) + 3-chloro-2-methyl-maleylacetate in the intracellular. dienelactone hydrolase (EC 3.1.1.45), encoded by ABK1_2236. KEGG R09220.
- H2O + 2-chloro-5-methyl-dienelactone <=> H(+) + 2-chloro-5-methyl-maleylacetate in the intracellular. dienelactone hydrolase (EC 3.1.1.-, 3.1.1.45), encoded by ABK1_2236. KEGG R09222.
- H(+) + 3-methyl-cis,cis-muconate <=> 4-carboxylatomethyl-3-methylbut-2-en-1,4-olide(1-) in the intracellular. muconate cycloisomerase (EC 5.5.1.1), encoded by ABK1_2423. KEGG R09229.